Alanine, aspartate and glutamate metabolism in Clostridium sp. CAG:470
Subsystem of 1262812.0 (lanl/friendlyNets), a genome-scale metabolic model of Clostridium sp. CAG:470. It holds 7 reactions and 3 genes.
The model file names no subsystems; reactions are grouped by the subsystem or pathway that their identifiers have in BiGG, VMH, KEGG or MetaCyc, so a group may be only a fragment of its pathway.

1. L-glutamine:D-fructose-6-phosphate isomerase (deaminating), EC 2.6.1.16
   L-Glutamine + D-fructose-6-phosphate <-> L-Glutamate + D-Glucosamine phosphate  (cytosol)
   Genes: CDE14565.1

2. L-Aspartate:2-oxoglutarate aminotransferase, EC 2.6.1.1
   L-Glutamate + Oxaloacetate -> 2-Oxoglutarate + L-Aspartate  (cytosol)

3. L-glutamate:NAD+ oxidoreductase (transaminating), EC 1.4.1.14
   NADH + 2-Oxoglutarate + L-Glutamine + H+ -> NAD + 2 L-Glutamate  (cytosol)

4. L-Glutamate:NADP+ oxidoreductase (deaminating), EC 1.4.1.3, 1.4.1.4
   NADPH + NH3 + 2-Oxoglutarate + H+ -> H2O + NADP + L-Glutamate  (cytosol)

5. L-aspartate:L-glutamine amido-ligase (AMP-forming), EC 6.3.5.4
   L-Glutamine + H2O + ATP + L-Aspartate -> L-Glutamate + L-Asparagine + PPi + AMP + 2 H+  (cytosol)
   Genes: CDE13991.1

6. Carbon-dioxide:ammonia ligase (ADP-forming,carbamate-phosphorylating), EC 6.3.4.16, 6.3.4.16-
   H2O + 2 ATP + CO2 + NH3 -> Carbamoylphosphate + 2 ADP + Phosphate + 3 H+  (cytosol)
   Genes: CDE14971.1

7. L-glutamine:D-fructose-6-phosphate isomerase (deaminating), EC 2.6.1.16
   L-Glutamine + 6-O-phosphonato-beta-D-fructofuranose -> L-Glutamate + D-Glucosamine phosphate  (cytosol)